coenzyme M biosynthesis I in an organism or community that the file does not name
Subsystem of metacyc_16_0_correct_with_REVERSE (sthiele/pyasp), a genome-scale metabolic model of an organism or community that the file does not name. It holds 6 reactions.
The model file names no subsystems; reactions are grouped by the subsystem or pathway that their identifiers have in BiGG, VMH, KEGG or MetaCyc, so a group may be only a fragment of its pathway.

reaction | equation | compartment | EC | gene rule | PMID
R232-RXN: sulfomethyl thiazolidine synthase | sulfoacetaldehyde: C2H3O4S + L-cysteine: C3H7NO2S => H+: H + 2-(sulfomethyl)thiazolidine-4-carboxylate: C5H7NO5S2 + H2O: H2O | CCO-CYTOSOL | - | - | -
R233-RXN | 2-(sulfomethyl)thiazolidine-4-carboxylate: C5H7NO5S2 + H+: H + a reduced electron acceptor: => sulfoethylcysteine: C5H10NO5S2 + an oxidized electron acceptor: | CCO-CYTOSOL | - | - | -
R234-RXN: coenzyme M synthase | sulfoethylcysteine: C5H10NO5S2 + H2O: H2O => H+: H + ammonia: H3N + coenzyme M: C2H5O3S2 + pyruvate: C3H3O3 | CCO-CYTOSOL | - | - | -
R230-RXN: (R)-2-hydroxyacid:NAD+ oxidoreductase | (2R)-3-sulfolactate: C3H4O6S + NAD+: C21H26N7O14P2 <=> H+: H + 3-sulfopyruvate: C3H2O6S + NADH: C21H27N7O14P2 | CCO-CYTOSOL | - | - | -
R231-RXN: sulfopyruvate carboxy-lyase | H+: H + 3-sulfopyruvate: C3H2O6S => sulfoacetaldehyde: C2H3O4S + CO2: CO2 | CCO-CYTOSOL | - | - | -
R229-RXN: (R)-2-phospho-3-sulfolactate phosphohydrolase | (2R)-phospho-3-sulfolactate: C3H3O9PS + H2O: H2O => (2R)-3-sulfolactate: C3H4O6S + phosphate: HO4P | CCO-CYTOSOL | - | - | -